One subsystem of bin_197 (David-Lee86/min-com-choc), a genome-scale metabolic model of an organism or community that the file does not name: 3 reactions and 2 genes.

1. ATP phosphohydrolase (steroid-exporting)
   ATP [cytosol] + glucosyl-oleandomycin [cytosol] + H2O [cytosol] -> ADP [cytosol] + glucosyl-oleandomycin [extracellular] + phosphate [cytosol] + H+ [cytosol]
   Genes: (bin_197_contig7_2438_4201_-) or (bin_197_contig7_402454_404115_-)

2. oleandomycin glucosyltranferase
   UDP-α-D-glucose + oleandomycin -> glucosyl-oleandomycin + UDP + H+  (cytosol)

3. glucosyl-oleandomycin glucohydrolase
   glucosyl-oleandomycin + H2O -> oleandomycin + D-glucopyranose  (cytosol)

Genes: bin_197_contig7_2438_4201_-, bin_197_contig7_402454_404115_-

Subsystem: oleandomycin activation/inactivation